Nucleotide metabolism in Homo sapiens
Subsystem of blankName (saracardoso/Metabolic_Models), a genome-scale metabolic model of Homo sapiens. It holds 118 reactions and 159 genes.

1. MAR03965, EC 3.6.1.23
   dUDP + H2O -> dUMP + H+ + Pi  (cytosol)
   Genes: DUT

2. MAR03968, EC 2.7.4.9
   ADP + dUDP <-> ATP + dUMP  (cytosol)
   Genes: DTYMK

3. MAR03966, EC 3.6.1.19
   ATP + H2O -> AMP + H+ + PPi  (mitochondria)
   Genes: ITPA

4. MAR03967, EC 2.7.4.14
   CDP + GDP <-> CMP + GTP  (cytosol)
   Genes: CMPK1

5. MAR03999, EC 3.6.1.5
   ADP + H2O -> AMP + H+ + Pi  (extracellular)
   Genes: ENTPD1 or ENTPD3 or ENTPD8
   Evidence: PMID 11278936 Closed in the default model.

6. MAR04024, EC 2.7.4.14, 2.7.4.25
   ADP + CDP <-> ATP + CMP  (cytosol)
   Genes: CMPK1
   Evidence: PMID 10462544, 11912132, 132087, 7581800, 8867780

7. MAR04026, EC 2.7.4.14
   ADP + CDP <-> ATP + CMP  (mitochondria)
   Genes: CMPK2
   Evidence: PMID 10462544, 11912132, 132087, 7581800, 8867780

8. MAR04054, EC 2.7.1.21
   ATP + thymidine -> ADP + dTMP + H+  (cytosol)
   Genes: TK1
   Evidence: PMID 1063125, 14519855, 3457791 Closed in the default model.

9. MAR04061, EC 3.6.1.39, 3.6.1.5
   H2O + UTP -> H+ + Pi + UDP  (extracellular)
   Genes: ENTPD1 or ENTPD3 or ENTPD8
   Evidence: PMID 15652174, 16752921, 17095758

10. MAR04083
   adenosine + ATP -> ADP + AMP + H+  (mitochondria)
   Genes: ADK or DCK

11. MAR04136, EC 3.6.5.1, 3.6.5.2, 3.6.5.3, 3.6.5.4, 3.6.5.5, 3.6.5.6
   GTP + H2O -> GDP + H+ + Pi  (extracellular)
   Genes: ENTPD2 or DNM2 or DNM1L or EEF1A2 or DNM1 or ENTPD1 or EFL1 or EEF1A1 or GFM2 or EEF2 or ENTPD3 or GFM1 or CANT1 or TUFM or ENTPD5 or ENTPD8 or ENTPD4 or ENTPD6 or DNM3
   Evidence: PMID 15652174, 16752921, 17095758

12. MAR04180, EC 2.7.1.48
   ATP + cytidine -> ADP + CMP + H+  (cytosol)
   Genes: UCK1 or UCK2 or UCKL1
   Evidence: PMID 132087, 64250

13. MAR04185, EC 2.7.7.4
   ATP + H+ + sulfate -> adenylyl sulfate + PPi  (cytosol)
   Genes: PAPSS1 or PAPSS2
   Evidence: PMID 10679223

14. MAR04186, EC 2.7.1.25
   adenylyl sulfate + ATP -> ADP + H+ + PAPS  (cytosol)
   Genes: PAPSS1 or PAPSS2
   Evidence: PMID 10679223, 11931637

15. MAR04342, EC 3.6.1.5, 3.6.1.6
   H2O + IDP -> H+ + IMP + Pi  (extracellular)
   Genes: ENTPD2 or ENTPD1 or ENTPD3 or CANT1 or ENTPD5 or ENTPD8 or ENTPD4 or ENTPD6
   Evidence: PMID 15652174, 16752921, 17095758 Closed in the default model.

16. MAR04344, EC 1.3.1.1
   5,6-Dihydrouracil + NAD+ <-> H+ + NADH + uracil  (cytosol)
   Evidence: PMID 1260500

17. MAR04680, EC 2.4.2.3
   2-deoxy-D-ribose-1-phosphate + uracil <-> deoxyuridine + Pi  (cytosol)
   Genes: UPP2 or UPP1
   Evidence: PMID 14038100, 14156740, 6198074, 7838140

18. MAR04641, EC 2.7.1.21
   ATP + deoxyuridine -> ADP + dUMP + H+  (cytosol)
   Genes: TK1
   Evidence: PMID 1063125, 16630572, 3457791 Closed in the default model.

19. MAR04483, EC 2.7.1.21
   ATP + thymidine -> ADP + dTMP + H+  (mitochondria)
   Genes: TK2
   Evidence: PMID 1063125, 14519855, 3457791

20. MAR04516, EC 3.6.1.12
   dCDP + H2O -> dCMP + H+ + Pi  (cytosol)
   Genes: DCTPP1
   Evidence: PMID 6121703 Closed in the default model.

21. MAR04507, EC 3.5.4.12
   dCMP + H2O -> dUMP + NH3  (cytosol)
   Genes: DCTD
   Evidence: PMID 8448179

22. MAR08450, EC 2.7.4.14
   dCDP + dGDP <-> dCMP + dGTP  (cytosol)
   Genes: CMPK1

23. MAR08452, EC 2.7.4.14
   2 dCDP <-> dCMP + dCTP  (cytosol)
   Genes: CMPK1

24. MAR08454, EC 2.7.4.14
   dADP + dCDP <-> dATP + dCMP  (cytosol)
   Genes: CMPK1

25. MAR07160, EC 2.7.7.7
   0.3 dATP + 0.2 dCTP + 0.2 dGTP + 0.3 dTTP -> DNA + PPi  (cytosol)
   Genes: (POLE4 and POLE3) or (POLD1 and POLD3 and POLD2 and POLD4) or (POLA2 and POLA1) or (POLA2 and POLD1 and POLD3 and POLE2 and POLA1 and POLD2 and POLE4 and POLE3 and POLD4 and POLE) or REV3L or POLQ or POLB or POLI or RFC5 or TENT4A or POLK or POLM or POLN or MYBBP1A or POLG or POLL or POLH or POLG2

26. MAR07163, EC 3.1.11.2
   DNA + H2O -> 0.3 dAMP + 0.2 dCMP + 0.2 dGMP + 0.3 dTMP + H+  (cytosol)
   Genes: (RAD1 and RAD9A) or ATRIP or TREX2 or TREX1 Closed in the default model.

27. MAR08456, EC 2.7.4.14
   dCDP + UDP <-> dCMP + UTP  (cytosol)
   Genes: CMPK1

28. MAR08463, EC 2.7.4.14
   CDP + dCDP <-> CTP + dCMP  (cytosol)
   Genes: CMPK1

29. MAR07161, EC 2.7.7.6, 2.7.7.19, 2.7.7.52
   0.18 ATP + 0.3 CTP + 0.34 GTP + 0.18 UTP -> PPi + RNA  (cytosol)
   Genes: (POLR3G or POLR3GL) and (PAPOLA or PAPOLG or TENT2 or PAPOLB) and (TUT7 or TUT4 or TUT1) and POLR2J and POLR3B and POLR2B and POLR3E and POLR1H and POLR1A and POLR2E and POLRMT and POLR2F and POLR3H and POLR2C and POLR2I and MTPAP and POLR1B and POLR3F and POLR1E and POLR2D and POLR2K and POLR3A and POLR3K and POLR2H and POLR2G and POLR3D and POLR1C and POLR2L and POLR2A and POLR3C and POLR1D Closed in the default model.

30. MAR07164, EC 3.1.11.2
   H2O + RNA -> 0.18 AMP + 0.3 CMP + 0.34 GMP + H+ + 0.18 UMP  (cytosol)
   Genes: (RAD1 and RAD9A) or ATRIP or TREX2 or TREX1 Closed in the default model.

31. MAR07863, EC 2.7.4.14
   CDP + UDP <-> CTP + UMP  (cytosol)
   Genes: CMPK1

32. MAR08465, EC 2.7.4.14
   2 CDP <-> CMP + CTP  (cytosol)
   Genes: CMPK1

33. MAR07865, EC 2.7.4.14
   2 UDP <-> UMP + UTP  (cytosol)
   Genes: CMPK1

34. MAR07867, EC 2.7.4.14
   GDP + UDP <-> GTP + UMP  (cytosol)
   Genes: CMPK1

35. MAR07869, EC 2.7.4.14
   dADP + UDP <-> dATP + UMP  (cytosol)
   Genes: CMPK1

36. MAR08469, EC 2.7.4.14
   CDP + dADP <-> CMP + dATP  (cytosol)
   Genes: CMPK1

37. MAR07871, EC 2.7.4.14
   dCDP + UDP <-> dCTP + UMP  (cytosol)
   Genes: CMPK1

38. MAR08471, EC 2.7.4.14
   CDP + dCDP <-> CMP + dCTP  (cytosol)
   Genes: CMPK1

39. MAR07873, EC 2.7.4.14
   dGDP + UDP <-> dGTP + UMP  (cytosol)
   Genes: CMPK1

40. MAR08448, EC 2.7.4.14
   CDP + dGDP <-> CMP + dGTP  (cytosol)
   Genes: CMPK1

41. MAR08467, EC 2.7.4.14
   CDP + UDP <-> CMP + UTP  (cytosol)
   Genes: CMPK1

42. MAR04601, EC 2.7.1.113
   ATP + deoxyguanosine -> ADP + dGMP + H+  (mitochondria)
   Genes: DGUOK
   Evidence: PMID 15748706

43. MAR08481
   dADP + dGDP <-> dATP + dGMP  (mitochondria)

44. MAR04633, EC 2.7.1.76
   ATP + deoxyadenosine -> ADP + dAMP + H+  (cytosol)
   Genes: ADA
   Evidence: PMID 11812127, 202960

45. MAR04806, EC 2.1.2.2
   10-formyl-THF + GAR -> H+ + N-formyl-GAR + THF  (cytosol)
   Genes: GART
   Evidence: PMID 11381136, 4084560, 9265631

46. MAR05394, EC 3.5.4.15
   guanosine + H2O -> NH3 + xanthosine  (cytosol)
   Evidence: PMID 10348987, 14725335 Closed in the default model.

47. MAR07162, EC 2.7.7.8
   0.18 ADP + 0.3 CDP + 0.34 GDP + 0.18 UDP -> Pi + RNA  (cytosol)
   Genes: (POLR3G or POLR3GL) and (PAPOLA or PAPOLG or TENT2 or PAPOLB) and (TUT7 or TUT4 or TUT1) and POLR2J and POLR3B and POLR2B and POLR3E and POLR1H and POLR1A and POLR2E and POLRMT and POLR2F and POLR3H and POLR2C and POLR2I and MTPAP and POLR1B and POLR3F and POLR1E and POLR2D and POLR2K and POLR3A and POLR3K and POLR2H and POLR2G and POLR3D and POLR1C and POLR2L and POLR2A and POLR3C and POLR1D

48. MAR07713, EC 3.1.3.5
   AMP + H2O -> adenosine + Pi  (lysosome)
   Genes: NT5C2 or NT5C1A or NT5C3A or NT5C or NT5E or NT5C3B or NT5C1B or NT5M or NT5C1B-RDH14 Closed in the default model.

49. MAR07716, EC 3.1.3.5
   H2O + UMP -> Pi + uridine  (lysosome)
   Genes: NT5C2 or NT5C1A or NT5C3A or NT5C or NT5E or NT5C3B or NT5C1B or NT5M or NT5C1B-RDH14 Closed in the default model.

50. MAR07721, EC 3.1.3.5
   CMP + H2O -> cytidine + Pi  (lysosome)
   Genes: NT5C2 or NT5C1A or NT5C3A or NT5C or NT5E or NT5C3B or NT5C1B or NT5M or NT5C1B-RDH14 Closed in the default model.

51. MAR07725, EC 3.1.3.-
   dTMP + H2O -> Pi + thymidine  (lysosome)
   Genes: NT5C2 or NT5C1A or NT5C3A or NT5C or NT5E or NT5C3B or NT5C1B or NT5M or NT5C1B-RDH14 Closed in the default model.

52. MAR07728, EC 3.1.3.5
   GMP + H2O -> guanosine + Pi  (lysosome)
   Genes: NT5C2 or NT5C1A or NT5C3A or NT5C or NT5E or NT5C3B or NT5C1B or NT5M or NT5C1B-RDH14 Closed in the default model.

53. MAR07800, EC 2.7.4.3
   ADP + GDP -> AMP + GTP  (cytosol)
   Genes: AK5 Closed in the default model.

54. MAR07801, EC 2.7.4.10
   ADP + GDP <-> AMP + GTP  (mitochondria)
   Genes: AK3

55. MAR07802, EC 2.7.4.3
   2 dADP -> dAMP + dATP  (cytosol)
   Genes: AK5 Closed in the default model.

56. MAR07866, EC 2.7.4.14
   2 UDP <-> UMP + UTP  (nucleus)
   Genes: CMPK1

57. MAR07864, EC 2.7.4.14
   CDP + UDP <-> CTP + UMP  (nucleus)
   Genes: CMPK1

58. MAR07885, EC 2.7.4.6
   ADP + CTP -> ATP + CDP  (nucleus)
   Genes: NME1-NME2 or NME1 or NME2 Closed in the default model.

59. MAR08449, EC 2.7.4.14
   CDP + dGDP <-> CMP + dGTP  (nucleus)
   Genes: CMPK1

60. MAR07874, EC 2.7.4.14
   dGDP + UDP <-> dGTP + UMP  (nucleus)
   Genes: CMPK1

61. MAR07888, EC 2.7.4.6
   ADP + dGTP -> ATP + dGDP  (nucleus)
   Genes: NME1-NME2 or NME1 or NME2 Closed in the default model.

62. MAR08451, EC 2.7.4.14
   dCDP + dGDP <-> dCMP + dGTP  (nucleus)
   Genes: CMPK1

63. MAR08453, EC 2.7.4.14
   2 dCDP <-> dCMP + dCTP  (nucleus)
   Genes: CMPK1

64. MAR08455, EC 2.7.4.14
   dADP + dCDP <-> dATP + dCMP  (nucleus)
   Genes: CMPK1

65. MAR07870, EC 2.7.4.14
   dADP + UDP <-> dATP + UMP  (nucleus)
   Genes: CMPK1

66. MAR07892, EC 2.7.4.6
   ADP + dATP -> ATP + dADP  (nucleus)
   Genes: NME1-NME2 or NME1 or NME2 Closed in the default model.

67. MAR08470, EC 2.7.4.14
   CDP + dADP <-> CMP + dATP  (nucleus)
   Genes: CMPK1

68. MAR07868, EC 2.7.4.14
   GDP + UDP <-> GTP + UMP  (nucleus)
   Genes: CMPK1

69. MAR07872, EC 2.7.4.14
   dCDP + UDP <-> dCTP + UMP  (nucleus)
   Genes: CMPK1

70. MAR07891, EC 2.7.4.6
   ADP + dCTP -> ATP + dCDP  (nucleus)
   Genes: NME1-NME2 or NME1 or NME2 Closed in the default model.

71. MAR08457, EC 2.7.4.14
   dCDP + UDP <-> dCMP + UTP  (nucleus)
   Genes: CMPK1

72. MAR08459, EC 2.7.4.14
   ADP + dCDP <-> ATP + dCMP  (nucleus)
   Genes: CMPK1

73. MAR08460, EC 2.7.4.14
   CDP + dCDP <-> CTP + dCMP  (nucleus)
   Genes: CMPK1

74. MAR08466, EC 2.7.4.14
   2 CDP <-> CMP + CTP  (nucleus)
   Genes: CMPK1

75. MAR08462, EC 2.7.4.14
   dCDP + GDP <-> dCMP + GTP  (nucleus)
   Genes: CMPK1

76. MAR08478, EC 2.7.1.74
   ADP + dCMP + H+ <-> ATP + deoxycytidine  (nucleus)
   Genes: DCK

77. MAR08479, EC 2.7.1.74
   dCMP + H+ + UDP <-> deoxycytidine + UTP  (nucleus)
   Genes: DCK

78. MAR08480, EC 3.5.4.5
   deoxycytidine + H2O -> deoxyuridine + NH3  (nucleus)
   Genes: AICDA Closed in the default model.

79. MAR07884, EC 2.7.4.6
   ADP + UTP -> ATP + UDP  (nucleus)
   Genes: NME1-NME2 or NME1 or NME2 Closed in the default model.

80. MAR08468, EC 2.7.4.14
   CDP + UDP <-> CMP + UTP  (nucleus)
   Genes: CMPK1

81. MAR08472, EC 2.7.4.14
   CDP + dCDP <-> CMP + dCTP  (nucleus)
   Genes: CMPK1

82. MAR07876, EC 2.7.4.14
   ADP + UDP <-> ATP + UMP  (nucleus)
   Genes: CMPK1

83. MAR08458, EC 2.7.4.14
   ADP + CDP <-> ATP + CMP  (nucleus)
   Genes: CMPK1

84. MAR08464, EC 2.7.4.14
   CDP + GDP <-> CMP + GTP  (nucleus)
   Genes: CMPK1

85. MAR07875, EC 2.7.4.14
   ADP + UDP <-> ATP + UMP  (mitochondria)
   Genes: CMPK2

86. MAR07717
   H2O + UMP -> Pi + uridine  (mitochondria)
   Genes: NT5C2 or NT5C1A or NT5C3A or NT5C or NT5E or NT5C3B or NT5C1B or NT5M or NT5C1B-RDH14

87. MAR07878, EC 2.7.4.6
   ADP + dITP -> ATP + dIDP  (cytosol)
   Genes: NME1-NME2 or NME3 or NME4 or NME5 or NME7 or NME6 or NME1 or NME2 Closed in the default model.

88. MAR07879, EC 3.6.1.19
   dITP + H2O -> dIMP + H+ + PPi  (cytosol)
   Genes: ITPA

89. MAR07880, EC 3.1.3.-
   dIMP + H2O -> deoxyinosine + Pi  (cytosol)
   Genes: NT5C

90. MAR07881, EC 2.7.4.6
   ADP + dITP -> ATP + dIDP  (nucleus)
   Genes: NME1-NME2 or NME1 or NME2 Closed in the default model.

91. MAR07882, EC 2.7.4.6
   ADP + GTP -> ATP + GDP  (nucleus)
   Genes: NME1-NME2 or NME1 or NME2 Closed in the default model.

92. MAR07883, EC 2.7.4.6
   ADP + UTP <-> ATP + UDP  (mitochondria)
   Genes: NME1-NME2 or NME3 or NME4 or NME5 or NME7 or AK9 or NME6 or NME1 or NME2

93. MAR07886, EC 2.7.4.6
   ADP + dTTP <-> ATP + dTDP  (mitochondria)
   Genes: NME1-NME2 or NME3 or NME4 or NME5 or NME7 or AK9 or NME6 or NME1 or NME2

94. MAR07887, EC 2.7.4.6
   ADP + dTTP -> ATP + dTDP  (nucleus)
   Genes: NME1-NME2 or NME1 or NME2 Closed in the default model.

95. MAR07889, EC 2.7.4.6
   ADP + dUTP -> ATP + dUDP  (nucleus)
   Genes: NME1-NME2 or NME1 or NME2 Closed in the default model.

96. MAR07890, EC 2.7.4.6
   ADP + dCTP <-> ATP + dCDP  (mitochondria)
   Genes: NME1-NME2 or NME3 or NME4 or NME5 or NME7 or AK9 or NME6 or NME1 or NME2

97. MAR07893, EC 2.7.4.6
   ADP + ITP -> ATP + IDP  (nucleus)
   Genes: NME1-NME2 or NME1 or NME2 Closed in the default model.

98. MAR08083, EC 3.1.4.35
   cGMP + H2O -> GMP + H+  (nucleus)
   Genes: PDE4A or PDE8A or PDE6C or PDE4C or PDE10A or PDE8B or PDE4D or PDE1A or PDE1B or PDE11A or PDE6A or PDE6B or IL18BP or PDE5A or PDE6H or PDE3B or PDE1C or PDE6D or PDE9A or PDE7B or PDE3A or PDE4B or PDE6G or PDE2A or PDE7A Closed in the default model.

99. MAR08085, EC 3.1.4.17
   cGMP + H2O -> GMP + H+  (Golgi apparatus)
   Genes: PDE4A or PDE8A or PDE6C or PDE4C or PDE10A or PDE8B or PDE4D or PDE1A or PDE1B or PDE11A or PDE6A or PDE6B or IL18BP or PDE5A or PDE6H or PDE3B or PDE1C or PDE6D or PDE9A or PDE7B or PDE3A or PDE4B or PDE6G or PDE2A or PDE7A Closed in the default model.

100. MAR08087, EC 3.1.4.17
   cAMP + H2O -> AMP + H+  (Golgi apparatus)
   Genes: PDE4A or PDE8A or PDE6C or PDE4C or PDE10A or PDE8B or PDE4D or PDE1A or PDE1B or PDE11A or PDE6A or PDE6B or IL18BP or PDE5A or PDE6H or PDE3B or PDE1C or PDE6D or PDE9A or PDE7B or PDE3A or PDE4B or PDE6G or PDE2A or PDE7A Closed in the default model.

101. MAR08443, EC 3.6.1.13
   ADP-glucose + H2O -> AMP + glucose-1-phosphate + 2 H+  (cytosol)
   Genes: NUDT5 or ADPRM or NUDT9

102. MAR08444, EC 3.6.1.13
   ADP-mannose + H2O -> AMP + 2 H+ + mannose-1-phosphate  (cytosol)
   Genes: NUDT5 or ADPRM or NUDT9

103. MAR08445
   ATP + cytidine -> ADP + CMP + H+  (mitochondria)
   Genes: UCK1 or UCK2 or UCKL1

104. MAR08446, EC 3.5.4.5
   cytidine + H2O -> NH3 + uridine  (nucleus)
   Genes: AICDA Closed in the default model.

105. MAR08461, EC 2.7.4.3
   dCDP + GDP -> dCMP + GTP  (cytosol)
   Genes: AK5 Closed in the default model.

106. MAR08473, EC 3.5.4.4
   deoxyadenosine + H2O -> deoxyinosine + NH3  (extracellular)
   Genes: ADA

107. MAR08474, EC 3.6.1.5, 3.6.1.6, 3.6.1.42
   ATP + 2 H2O -> AMP + 2 H+ + 2 Pi  (extracellular)
   Genes: ENTPD2 or ENTPD1 or ENTPD3 or CANT1 or ENTPD5 or ENTPD8 or ENTPD4 or ENTPD6 Closed in the default model.

108. MAR08477
   ADP + dCMP + H+ <-> ATP + deoxycytidine  (mitochondria)
   Genes: DCK

109. MAR08482, EC 1.8.1.9
   H+ + NADPH + oxidized thioredoxin -> NADP+ + thioredoxin  (mitochondria)
   Genes: TXNRD2 or TXNRD3 or TXNRD1 Closed in the default model.

110. MAR08483, EC 3.6.1.23
   dUTP + H2O -> dUMP + H+ + PPi  (nucleus)
   Genes: DUT

111. MAR08485, EC 3.6.1.6
   H2O + UDP -> H+ + Pi + UMP  (Golgi apparatus)
   Genes: CANT1 or ENTPD4 or ENTPD6

112. MAR08486, EC 2.4.2.1
   adenosine + Pi <-> adenine + ribose-1-phosphate  (cytosol)
   Genes: PNP

113. MAR08487, EC 3.1.3.5
   H2O + UMP -> Pi + uridine  (extracellular)
   Genes: NT5C3A or NT5E Closed in the default model.

114. MAR08488, EC 3.6.1.19
   H2O + XTP -> H+ + PPi + xanthosine-5-phosphate  (cytosol)
   Genes: ITPA

115. MAR08489, EC 3.6.1.19
   H2O + ITP -> H+ + IMP + PPi  (cytosol)
   Genes: ITPA

116. MAR04640, EC 2.7.4.4, 2.7.4.9
   ATP + dUMP -> ADP + dUDP  (mitochondria)
   Genes: DTYMK
   Evidence: PMID 13363863, 13363863

117. MAR06625, EC 2.7.1.21
   ATP + deoxyuridine -> ADP + dUMP + H+  (mitochondria)
   Genes: TK2

118. MAR06626, EC 3.1.3.-
   dUMP + H2O -> deoxyuridine + Pi  (mitochondria)
   Genes: NT5C or NT5M